Nicotinate and nicotinamide metabolism in Helicobacter pylori (strain Shi470)
Subsystem of Path2Models BMID000000141607, a genome-scale metabolic model of Helicobacter pylori (strain Shi470). It holds 13 reactions and 13 genes.
The model assigns no subsystems; reactions are grouped by the KEGG pathway of their KEGG reaction, so a group may be only a fragment of its pathway. Arrows are two-way because the pipeline did not curate directions.

1. glycerone phosphate:iminosuccinate alkyltransferase (cyclizing), EC 2.5.1.72
   Iminoaspartate + glycerone phosphate ⇌ 2 H2O + quinolinate(2-) + phosphate  (intracellular)
   Genes: HPSH_07020 or MetaCyc_GHHZ_1401_MONOMER
   KEGG R04292

2. Nicotinate-nucleotide:pyrophosphate phosphoribosyltransferase (carboxylating), EC 2.4.2.19
   2 H(+) + 5-phosphoribosyl diphosphate + quinolinate(2-) ⇌ diphosphate(3-) + CO(2) + nicotinate beta-D-ribonucleotide  (intracellular)
   Genes: HPSH_07015 or MetaCyc_GHHZ_1400_MONOMER
   KEGG R03348

3. Nicotinate D-ribonucleotide phosphohydrolase, EC 3.1.3.5
   nicotinate beta-D-ribonucleotide + H2O ⇌ beta-D-ribosylnicotinate + phosphate  (intracellular)
   Genes: HPSH_04900
   KEGG R03346

4. Nicotinate D-ribonucleoside:orthophosphate ribosyltransferase, EC 2.4.2.1
   H(+) + nicotinate + alpha-D-ribose 1-phosphate(2-) ⇌ beta-D-ribosylnicotinate + phosphate  (intracellular)
   Genes: HPSH_06105
   KEGG R02295

5. ATP:nicotinamide-nucleotide adenylyltransferase, EC 2.7.7.1, 2.7.7.18
   H(+) + nicotinate beta-D-ribonucleotide + ATP ⇌ diphosphate(3-) + deamido-NAD(2-)  (intracellular)
   Genes: HPSH_06915 or MetaCyc_GHHZ_1381_MONOMER
   KEGG R03005

6. deamido-NAD+:ammonia ligase (AMP-forming), EC 6.3.1.5, 6.3.5.1
   H(+) + diphosphate(3-) + AMP + NAD(+) ⇌ NH4(+) + ATP + deamido-NAD(2-)  (intracellular)
   Genes: HPSH_01710 or MetaCyc_GHHZ_340_MONOMER
   KEGG R00189

7. Deamido-NAD+:L-glutamine amido-ligase (AMP-forming), EC 6.3.1.5, 6.3.5.1
   H2O + ATP + deamido-NAD(2-) + L-glutamine zwitterion ⇌ H(+) + diphosphate(3-) + AMP + NAD(+) + L-glutamate  (intracellular)
   Genes: HPSH_01710 or MetaCyc_GHHZ_340_MONOMER
   KEGG R00257

8. ATP:nicotinamide-nucleotide adenylyltransferase, EC 2.7.7.1, 2.7.7.18
   H(+) + ATP + beta-nicotinamide D-ribonucleotide ⇌ diphosphate(3-) + NAD(+)  (intracellular)
   Genes: HPSH_06915
   KEGG R00137

9. ATP:NAD+ 2'-phosphotransferase, EC 2.7.1.23
   H(+) + NADP(+) + ADP ⇌ ATP + NAD(+)  (intracellular)
   Genes: HPSH_07935 or MetaCyc_GHHZ_1581_MONOMER
   KEGG R00104

10. NADPH:NAD+ oxidoreductase, EC 1.6.1.1, 1.6.1.2
   NADPH + NAD(+) ⇌ NADH(2-) + NADP(+)  (intracellular)
   Genes: HPSH_07935
   KEGG R00112

11. Nicotinamide ribonucleotide phosphohydrolase, EC 3.1.3.5
   H2O + beta-nicotinamide D-ribonucleotide ⇌ beta-nicotinamide D-riboside + phosphate  (intracellular)
   Genes: HPSH_04900
   KEGG R02323

12. N-Ribosylnicotinamide:orthophosphate ribosyltransferase, EC 2.4.2.1
   H(+) + nicotinamide + alpha-D-ribose 1-phosphate(2-) ⇌ beta-nicotinamide D-riboside + phosphate  (intracellular)
   Genes: HPSH_06105
   KEGG R02294

13. L-aspartate:oxygen oxidoreductase, EC 1.4.3.16
   H(+) + hydrogen peroxide + Iminoaspartate ⇌ dioxygen + L-aspartate(1-)  (intracellular)
   Genes: MetaCyc_GHHZ_197_MONOMER
   KEGG R00481

Genes: HPSH_07020, MetaCyc_GHHZ_1401_MONOMER, HPSH_07015, MetaCyc_GHHZ_1400_MONOMER, HPSH_04900, HPSH_06105, HPSH_06915, MetaCyc_GHHZ_1381_MONOMER, HPSH_01710, MetaCyc_GHHZ_340_MONOMER, HPSH_07935, MetaCyc_GHHZ_1581_MONOMER, MetaCyc_GHHZ_197_MONOMER